# De Novo Triacylglycerol Biosynthesis TG(14:0/22:4(7Z,10Z,13Z,16Z)/20:0) (SMP0151278)

Organism: Bos taurus
Category: Metabolite Pathway / Metabolic
Propagated by homology from SMP0016711

## Description
A triglyceride (TG, triacylglycerol, TAG, or triacylglyceride) is an ester derived from glycerol and three fatty acids. Triglycerides are the main constituents of body fat in humans and other animals, as well as vegetable fat. They are also present in the blood to enable the bidirectional transference of adipose fat and blood glucose from the liver, and are a major component of human skin oils. (Wikipedia) De novo biosynthesis of triglycerides is also known as the phosphatidic acid pathway, and it is mainly associated with the liver and adipose tissue. All membrane-localized enzymes are coloured dark green in the image. First, dihydroxyacetone phosphate (or glycerone phosphate) from glycolysis is used by the cytosolic enzyme glycerol-3-phosphate dehydrogenase [NAD(+)] to synthesize sn-glycerol 3-phosphate. Second, the mitochondrial outer membrane enzyme glycerol-3-phosphate acyltransferase esterifies an acyl-group to the sn-1 position of sn-glycerol 3-phosphate to form 1-acyl-sn-glycerol 3-phosphate (lysophosphatidic acid or LPA). The next three steps are localized to the endoplasmic reticulum membrane. The enzyme 1-acyl-sn-glycerol-3-phosphate acyltransferase converts LPA into phosphatidic acid (1,2-diacyl-sn-glycerol 3-phosphate) by esterifying an acyl-group to the sn-2 position of the glycerol backbone. Next, magnesium-dependent phosphatidate phosphatase catalyzes the conversion of phosphatidic acid into diacylglycerol. Last, the enzyme diacylglycerol O-acyltransferase synthesizes triacylglycerol from diacylglycerol and a fatty acyl-CoA.

## Proteins
Glycerol-3-phosphate dehydrogenase [NAD(+)], cytoplasmic (GPD1, Q5EA88)

## Metabolites
Adrenoyl-CoA; Coenzyme A; DG(14:0/22:4(7Z,10Z,13Z,16Z)/0:0); Dihydroxyacetone phosphate; Eicosanoyl-CoA; Glycerol 3-phosphate; Hydrogen Ion; LysoPA(14:0/0:0); NAD; NADH; PA(14:0/22:4(7Z,10Z,13Z,16Z)); Phosphate; Tetradecanoyl-CoA ; TG(14:0/22:4(7Z,10Z,13Z,16Z)/20:0); Water

## Reactions among these elements
1. Dihydroxyacetone phosphate + NADH => Glycerol 3-phosphate + NAD; catalysed by Glycerol-3-phosphate dehydrogenase [NAD(+)], cytoplasmic (GPD1)
2. Tetradecanoyl-CoA  + Glycerol 3-phosphate => Coenzyme A + LysoPA(14:0/0:0); catalysed by Glycerol-3-phosphate acyltransferase (GNPAT), glycerol-3-phosphate acyltransferase
3. LysoPA(14:0/0:0) + Adrenoyl-CoA => Coenzyme A + PA(14:0/22:4(7Z,10Z,13Z,16Z)); catalysed by 1-Acyl-sn-glycerol-3-phosphate acyltransferase (AGPAT1)
4. PA(14:0/22:4(7Z,10Z,13Z,16Z)) + Water => DG(14:0/22:4(7Z,10Z,13Z,16Z)/0:0) + Phosphate; catalysed by Phosphatidate phosphatase
5. DG(14:0/22:4(7Z,10Z,13Z,16Z)/0:0) + Eicosanoyl-CoA => TG(14:0/22:4(7Z,10Z,13Z,16Z)/20:0) + Coenzyme A; catalysed by Diacylglycerol O-acyltransferase

## References
PMID 16305752, PMID 16276094, PMID 11860120, PMID 19393038, PMID 11827942, PMID 12077321